simpleRev_recon3 (sysbiolux/ISB705MetabolicNetworkModeling): Chondroitin synthesis
Organism: Homo sapiens
45 reactions and 41 genes.

reaction | equation | compartment | EC | gene rule | PMID
UDP-D-Galactose:D-Xylose Galactosyltransferase, Golgi Apparatus | Uridine-5'-Diphosphate-D-Galactose + Xyl-L-Ser (Protein) -> H+ + Uridine Diphosphate + Gal-Xyl-L-Ser (Protein) | Golgi apparatus | 2.4.1.133 | B4GALT7 | 10438455, 1073568, 12512856
UDP-D-Galactose:Galactosylxylose Galactosyltransferase, Golgi Apparatus | Uridine-5'-Diphosphate-D-Galactose + Gal-Xyl-L-Ser (Protein) -> H+ + Uridine Diphosphate + (Gal)2-Xyl-L-Ser (Protein) | Golgi apparatus | 2.4.1.134 | B3GALT6 | 11551958, 12512856
UDP-D-Glucuronate:Galactosylgalactosylxylose Glucuronosyltransferase, Golgi Apparatus | (Gal)2-Xyl-L-Ser (Protein) + Uridine-5'-Diphosphate-Glucuronate -> H+ + Uridine Diphosphate + Chondroitin Sulfate/Heparan Sulfate Linkage Region (Glca-(Gal)2-Xyl-L-Ser (Protein)) | Golgi apparatus | 2.4.1.135 | B3GAT1 or B3GAT2 or B3GAT1 or B3GAT3 | 10783264, 12512856, 12522689, 9506957
UDPgal-Chondroitin Acetylgalactosaminyltransferase I, Golgi | Uridine-5'-Diphosphate-N-Acetyl-D-Galactosamine + Chondroitin Sulfate/Heparan Sulfate Linkage Region (Glca-(Gal)2-Xyl-L-Ser (Protein)) -> H+ + Uridine Diphosphate + Chondroitin Sulfate Precursor (GalNac-Glca-(Gal)2-Xyl-L-Ser (Protein)) | Golgi apparatus | 2.4.1.174 | CSGALNACT1 or CSGALNACT2 | 11788602, 12163485, 12446672, 12512856
Chondroitin 4-Sulfotransferase, Golgi Apparatus | 2 3'-Phosphoadenylyl Sulfate + Chondroitin Sulfate Precursor (GalNac-Glca-(Gal)2-Xyl-L-Ser (Protein)) -> 2 H+ + 2 Adenosine 3,5-Bismonophosphate + Chondroitin Sulfate A (GalNac4S-Glca), B (Idoa2S-GalNac4S), And E (GalNac4,6Dis-Glca), Precursor 1 | Golgi apparatus | 2.8.2.5 | CHST14 or CHST11 or CHST13 or CHST12 | 10722746, 10781601, 11056388, 1147079, 12080076, 12512856, 12847091
Chondroitin Glucuronyltransferase Ii, Golgi Apparatus | Chondroitin Sulfate A (GalNac4S-Glca), B (Idoa2S-GalNac4S), And E (GalNac4,6Dis-Glca), Precursor 1 + Uridine-5'-Diphosphate-Glucuronate -> H+ + Uridine Diphosphate + Chondroitin Sulfate A (GalNac4S-Glca) And B (Idoa2S-GalNac4S), Precursor 2 | Golgi apparatus | 2.4.1.226 | CHPF2 or (CHPF and CHSY1) or CHSY3 | 11514575, 12145278, 12512856, 12716890, 12761225, 12907687
Uridine Diphosphoacetylgalactosamine-Chondroitin Acetylgalactosaminyltransferase Ii, Golgi | Uridine-5'-Diphosphate-N-Acetyl-Alpha-D-Glucosamine + Chondroitin Sulfate A (GalNac4S-Glca) And B (Idoa2S-GalNac4S), Precursor 2 -> H+ + Uridine Diphosphate + Chondroitin Sulfate A (GalNac4S-Glca) And B (Idoa2S-GalNac4S), Precursor 3 | Golgi apparatus | 2.4.1.175 | (CHPF and CHSY1) or CHSY3 or CSGALNACT2 or CSGALNACT1 | 11514575, 11788602, 12163485, 12446672, 12512856, 12716890, 12761225, 12907687
Chondroitin-Glucuronate 5-Epimerase | Chondroitin Sulfate A (GalNac4S-Glca) And B (Idoa2S-GalNac4S), Precursor 3 -> Chondroitin Sulfate B (Idoa2S-GalNac4S), Precursor 4 | Golgi apparatus | 5.1.3.19 | - | 12512856
Chondroitin 4-Sulfotransferase, Golgi Apparatus | 3'-Phosphoadenylyl Sulfate + Chondroitin Sulfate B (Idoa2S-GalNac4S), Precursor 4 -> H+ + Adenosine 3,5-Bismonophosphate + Chondroitin Sulfate B (Idoa2S-GalNac4S), Precursor 5 | Golgi apparatus | 2.8.2.5 | CHST13 or CHST14 or CHST11 or CHST12 | 10722746, 10781601, 11056388, 1147079, 12080076, 12512856, 12847091
Uronyl 2-Sulfotransferase, Golgi | 3'-Phosphoadenylyl Sulfate + Chondroitin Sulfate B (Idoa2S-GalNac4S), Precursor 5 -> H+ + Chondroitin Sulfate B / Dermatan Sulfate (Idoa2S-GalNac4S) Proteoglycan + Adenosine 3,5-Bismonophosphate | Golgi apparatus | - | UST | 10187838, 12512856
Chondroitin 4-Sulfotransferase, Golgi Apparatus | 3'-Phosphoadenylyl Sulfate + Chondroitin Sulfate A (GalNac4S-Glca) And B (Idoa2S-GalNac4S), Precursor 3 -> H+ + Chondroitin Sulfate A (GalNac4S-Glca) Proteoglycan + Adenosine 3,5-Bismonophosphate | Golgi apparatus | 2.8.2.5 | CHST14 or CHST11 or CHST13 or CHST12 | 10722746, 10781601, 11056388, 1147079, 12080076, 12512856, 12847091
Chondroitin 6-Sulfotransferase, Golgi Apparatus | 2 3'-Phosphoadenylyl Sulfate + Chondroitin Sulfate A (GalNac4S-Glca), B (Idoa2S-GalNac4S), And E (GalNac4,6Dis-Glca), Precursor 1 -> 2 H+ + 2 Adenosine 3,5-Bismonophosphate + Chondroitin Sulfate E (GalNac4,6Dis-Glca), Precursor 2 | Golgi apparatus | 2.8.2.17 | CHST7 | 10781596, 10913333, 10956661, 12512856, 9883891
Chondroitin Glucuronyltransferase Ii, Golgi Apparatus | Uridine-5'-Diphosphate-Glucuronate + Chondroitin Sulfate E (GalNac4,6Dis-Glca), Precursor 2 -> H+ + Uridine Diphosphate + Chondroitin Sulfate E (GalNac4,6Dis-Glca), Precursor 3 | Golgi apparatus | 2.4.1.226 | CHPF2 or (CHPF and CHSY1) or CHSY3 | 11514575, 12145278, 12512856, 12716890, 12761225, 12907687
Uridine Diphosphoacetylgalactosamine-Chondroitin Acetylgalactosaminyltransferase Ii, Golgi | Uridine-5'-Diphosphate-N-Acetyl-Alpha-D-Glucosamine + Chondroitin Sulfate E (GalNac4,6Dis-Glca), Precursor 3 -> H+ + Uridine Diphosphate + Chondroitin Sulfate E (GalNac4,6Dis-Glca), Precursor 4 | Golgi apparatus | 2.4.1.175 | (CHPF and CHSY1) or CHSY3 or CSGALNACT2 or CSGALNACT1 | 11514575, 11788602, 12163485, 12446672, 12512856, 12716890, 12761225, 12907687
Chondroitin 4-Sulfotransferase, Golgi Apparatus | 3'-Phosphoadenylyl Sulfate + Chondroitin Sulfate E (GalNac4,6Dis-Glca), Precursor 4 -> H+ + Adenosine 3,5-Bismonophosphate + Chondroitin Sulfate E (GalNac4,6Dis-Glca), Precursor 5A | Golgi apparatus | 2.8.2.5 | CHST14 or CHST11 or CHST13 or CHST12 | 10722746, 10781601, 11056388, 1147079, 12080076, 12512856, 12847091
Chondroitin 6-Sulfotransferase, Golgi Apparatus | 3'-Phosphoadenylyl Sulfate + Chondroitin Sulfate E (GalNac4,6Dis-Glca), Precursor 5A -> H+ + Chondroitin Sulfate E (GalNac4,6Dis-Glca) Proteoglycan + Adenosine 3,5-Bismonophosphate | Golgi apparatus | 2.8.2.17 | CHST7 | 10781596, 10913333, 10956661, 12512856, 9883891
Chondroitin 6-Sulfotransferase, Golgi Apparatus | 3'-Phosphoadenylyl Sulfate + Chondroitin Sulfate E (GalNac4,6Dis-Glca), Precursor 4 -> H+ + Adenosine 3,5-Bismonophosphate + Chondroitin Sulfate E (GalNac4,6Dis-Glca), Precursor 5B | Golgi apparatus | 2.8.2.17 | CHST3 or CHST7 | 10781596, 10913333, 10956661, 12512856, 8991509, 9714738, 9883891
Chondroitin 4-Sulfotransferase, Golgi Apparatus | 3'-Phosphoadenylyl Sulfate + Chondroitin Sulfate E (GalNac4,6Dis-Glca), Precursor 5B -> H+ + Chondroitin Sulfate E (GalNac4,6Dis-Glca) Proteoglycan + Adenosine 3,5-Bismonophosphate | Golgi apparatus | 2.8.2.5 | - | 10781601, 12512856
Chondroitin 6-Sulfotransferase, Golgi Apparatus | 2 3'-Phosphoadenylyl Sulfate + Chondroitin Sulfate Precursor (GalNac-Glca-(Gal)2-Xyl-L-Ser (Protein)) -> 2 H+ + 2 Adenosine 3,5-Bismonophosphate + Chondroitin Sulfate C (GalNac6S-Glca) And D (GlcNac6S-Glca2S), Precursor 1 | Golgi apparatus | 2.8.2.17 | CHST3 or CHST7 | 10781596, 10913333, 10956661, 12512856, 8991509, 9714738, 9883891
Chondroitin Glucuronyltransferase Ii, Golgi Apparatus | Uridine-5'-Diphosphate-Glucuronate + Chondroitin Sulfate C (GalNac6S-Glca) And D (GlcNac6S-Glca2S), Precursor 1 -> H+ + Uridine Diphosphate + Chondroitin Sulfate C (GalNac6S-Glca), Precursor 2 | Golgi apparatus | 2.4.1.226 | CHPF2 or (CHPF and CHSY1) or CHSY3 | 11514575, 12145278, 12512856, 12716890, 12761225, 12907687
Uridine Diphosphoacetylgalactosamine-Chondroitin Acetylgalactosaminyltransferase Ii, Golgi | Uridine-5'-Diphosphate-N-Acetyl-Alpha-D-Glucosamine + Chondroitin Sulfate C (GalNac6S-Glca), Precursor 2 -> H+ + Uridine Diphosphate + Chondroitin Sulfate C (GalNac6S-Glca), Precursor 3 | Golgi apparatus | 2.4.1.175 | (CHPF and CHSY1) or CHSY3 or CSGALNACT2 or CSGALNACT1 | 11514575, 11788602, 12163485, 12446672, 12512856, 12716890, 12761225, 12907687
Chondroitin 6-Sulfotransferase, Golgi Apparatus | 3'-Phosphoadenylyl Sulfate + Chondroitin Sulfate C (GalNac6S-Glca), Precursor 3 -> H+ + Chondroitin Sulfate C (GalNac6S-Glca) Proteoglycan + Adenosine 3,5-Bismonophosphate | Golgi apparatus | 2.8.2.17 | CHST3 or CHST7 | 10781596, 10913333, 10956661, 12512856, 8991509, 9714738, 9883891
Chondroitin 2-Sulfotransferase, Golgi | 3'-Phosphoadenylyl Sulfate + Chondroitin Sulfate C (GalNac6S-Glca) And D (GlcNac6S-Glca2S), Precursor 1 -> H+ + Adenosine 3,5-Bismonophosphate + Chondroitin Sulfate D (GlcNac6S-Glca2S) Precursor 2 | Golgi apparatus | - | UST | 10187838, 12512856
Chondroitin Glucuronyltransferase Ii, Golgi Apparatus | Uridine-5'-Diphosphate-Glucuronate + Chondroitin Sulfate D (GlcNac6S-Glca2S) Precursor 2 -> H+ + Uridine Diphosphate + Chondroitin Sulfate D (GlcNac6S-Glca2S), Precursor 3 | Golgi apparatus | 2.4.1.226 | CHPF2 or (CHPF and CHSY1) or CHSY3 | 11514575, 12145278, 12512856, 12716890, 12761225, 12907687
Uridine Diphosphoacetylgalactosamine-Chondroitin Acetylgalactosaminyltransferase Ii, Golgi | Uridine-5'-Diphosphate-N-Acetyl-Alpha-D-Glucosamine + Chondroitin Sulfate D (GlcNac6S-Glca2S), Precursor 3 -> H+ + Uridine Diphosphate + Chondroitin Sulfate D (GlcNac6S-Glca2S), Precursor 4 | Golgi apparatus | 2.4.1.175 | (CHPF and CHSY1) or CHSY3 or CSGALNACT2 or CSGALNACT1 | 11514575, 11788602, 12163485, 12446672, 12512856, 12716890, 12761225, 12907687
Chondroitin 6-Sulfotransferase, Golgi Apparatus | 3'-Phosphoadenylyl Sulfate + Chondroitin Sulfate D (GlcNac6S-Glca2S), Precursor 4 -> H+ + Adenosine 3,5-Bismonophosphate + Chondroitin Sulfate D (GlcNac6S-Glca2S), Precursor 5 | Golgi apparatus | 2.8.2.17 | CHST3 or CHST7 | 10781596, 10913333, 10956661, 12512856, 8991509, 9714738, 9883891
Chondroitin 2-Sulfotransferase, Golgi | 3'-Phosphoadenylyl Sulfate + Chondroitin Sulfate D (GlcNac6S-Glca2S), Precursor 5 -> H+ + Chondroitin Sulfate D (GlcNac6S-Glca2S) Proteoglycan + Adenosine 3,5-Bismonophosphate | Golgi apparatus | 2.3.1.21 | UST | 10187838, 12512856
Chondroitin 4-Sulfotransferase, Golgi Apparatus | 2 3'-Phosphoadenylyl Sulfate + Chondroitin Sulfate C (GalNac6S-Glca) And D (GlcNac6S-Glca2S), Precursor 1 -> 2 H+ + 2 Adenosine 3,5-Bismonophosphate + Chondroitin Sulfate E (GalNac4,6Dis-Glca), Precursor 2 | Golgi apparatus | 2.8.2.5 | - | 10781601, 12512856
Alpha-N-Acetylglucosaminyltransferase I, Golgi Apparatus | Uridine-5'-Diphosphate-N-Acetyl-Alpha-D-Glucosamine + Chondroitin Sulfate/Heparan Sulfate Linkage Region (Glca-(Gal)2-Xyl-L-Ser (Protein)) -> H+ + Uridine Diphosphate + Heparan Sulfate, Precursor 1 | Golgi apparatus | 2.4.1.223 | EXTL3 or EXTL2 | 10318803, 11390981, 12512855, 9450183, 9473480, 9479495
Heparan Glucuronyltransferase Ii | Uridine-5'-Diphosphate-Glucuronate + Heparan Sulfate, Precursor 1 -> H+ + Uridine Diphosphate + Heparan Sulfate, Precursor 2 | Golgi apparatus | 2.4.1.225 | (EXT1 and EXT2) or (EXT1 and EXT2) | 10639137, 10679296, 7550340, 8782816, 9620772, 9756849
Alpha-N-Acetylglucosaminyltransferase Ii | Uridine-5'-Diphosphate-N-Acetyl-Alpha-D-Glucosamine + Heparan Sulfate, Precursor 2 -> H+ + Uridine Diphosphate + GlcNac-Glca-GlcNac-Glca-Gal-Gal-Xyl-L-Ser (Protein) | Golgi apparatus | 2.4.1.224 | (EXT1 and EXT2) or EXTL3 or (EXT1 and EXT2) or EXTL1 | 10639137, 10679296, 11390981, 12512855, 7550340, 8782816, 9037597, 9473480, 9479495, 9620772, 9756849
Heparan Glucuronyltransferase Ii | Uridine-5'-Diphosphate-Glucuronate + GlcNac-Glca-GlcNac-Glca-Gal-Gal-Xyl-L-Ser (Protein) -> H+ + Uridine Diphosphate + Glca-GlcNac-Glca-GlcNac-Glca-Gal-Gal-Xyl-L-Ser (Protein) | Golgi apparatus | 2.4.1.225 | (EXT1 and EXT2) or (EXT1 and EXT2) | 10639137, 10679296, 7550340, 8782816, 9620772, 9756849
Alpha-N-Acetylglucosaminyltransferase Ii | Uridine-5'-Diphosphate-N-Acetyl-Alpha-D-Glucosamine + Glca-GlcNac-Glca-GlcNac-Glca-Gal-Gal-Xyl-L-Ser (Protein) -> H+ + Uridine Diphosphate + (GlcNac-Glca)2-GlcNac-Glca-Gal-Gal-Xyl-L-Ser (Protein) | Golgi apparatus | 2.4.1.224 | (EXT1 and EXT2) or EXTL3 or (EXT1 and EXT2) or EXTL1 | 10639137, 10679296, 11390981, 12512855, 7550340, 8782816, 9037597, 9473480, 9479495, 9620772, 9756849
Heparan Glucuronyltransferase Ii | Uridine-5'-Diphosphate-Glucuronate + (GlcNac-Glca)2-GlcNac-Glca-Gal-Gal-Xyl-L-Ser (Protein) -> H+ + Uridine Diphosphate + Glca-(GlcNac-Glca)2-GlcNac-Glca-Gal-Gal-Xyl-L-Ser (Protein) | Golgi apparatus | 2.4.1.225 | (EXT1 and EXT2) or (EXT1 and EXT2) | 10639137, 10679296, 7550340, 8782816, 9620772, 9756849
Alpha-N-Acetylglucosaminyltransferase Ii | Uridine-5'-Diphosphate-N-Acetyl-Alpha-D-Glucosamine + Glca-(GlcNac-Glca)2-GlcNac-Glca-Gal-Gal-Xyl-L-Ser (Protein) -> H+ + Uridine Diphosphate + (GlcNac-Glca)3-GlcNac-Glca-Gal-Gal-Xyl-L-Ser (Protein) | Golgi apparatus | 2.4.1.224 | (EXT1 and EXT2) or EXTL3 or (EXT1 and EXT2) or EXTL1 | 10639137, 10679296, 11390981, 12512855, 7550340, 8782816, 9037597, 9473480, 9479495, 9620772, 9756849
Heparan Glucuronyltransferase Ii | Uridine-5'-Diphosphate-Glucuronate + (GlcNac-Glca)3-GlcNac-Glca-Gal-Gal-Xyl-L-Ser (Protein) -> H+ + Uridine Diphosphate + Glca-(GlcNac-Glca)3-GlcNac-Glca-Gal-Gal-Xyl-L-Ser (Protein) | Golgi apparatus | 2.4.1.225 | (EXT1 and EXT2) or (EXT1 and EXT2) | 10639137, 10679296, 7550340, 8782816, 9620772, 9756849
Alpha-N-Acetylglucosaminyltransferase Ii | Uridine-5'-Diphosphate-N-Acetyl-Alpha-D-Glucosamine + Glca-(GlcNac-Glca)3-GlcNac-Glca-Gal-Gal-Xyl-L-Ser (Protein) -> H+ + Uridine Diphosphate + (GlcNac-Glca)4-GlcNac-Glca-Gal-Gal-Xyl-L-Ser (Protein) | Golgi apparatus | 2.4.1.224 | (EXT1 and EXT2) or EXTL3 or (EXT1 and EXT2) or EXTL1 | 10639137, 10679296, 11390981, 12512855, 7550340, 8782816, 9037597, 9473480, 9479495, 9620772, 9756849
GlcNac N-Deacetylase / N-Sulfotransferase | 4 H2O + 4 3'-Phosphoadenylyl Sulfate + (GlcNac-Glca)4-GlcNac-Glca-Gal-Gal-Xyl-L-Ser (Protein) -> 4 H+ + 4 Acetate + 4 Adenosine 3,5-Bismonophosphate + (Glcn2S-Glca)4-GlcNac-Glca-Gal-Gal-Xyl-L-Ser (Protein) | Golgi apparatus | 2.4.1.226 | NDST4 or NDST1 or NDST3 or NDST2 | 11087757, 12634318, 7601448, 9230113, 9601056, 9915799
Heparosan-N-Sulfate-Glucuronate 5-Epimerase | (Glcn2S-Glca)4-GlcNac-Glca-Gal-Gal-Xyl-L-Ser (Protein) -> (Glcn2S-Idoa-Glcn2S-Glca)2-GlcNac-Glca-Gal-Gal-Xyl-L-Ser (Protein) | Golgi apparatus | 5.1.3.17 | GLCE | 11274177, 11279150, 12512855, 14718527
Uronyl 2-Sulfotransferase, Golgi | 2 3'-Phosphoadenylyl Sulfate + (Glcn2S-Idoa-Glcn2S-Glca)2-GlcNac-Glca-Gal-Gal-Xyl-L-Ser (Protein) -> 2 H+ + 2 Adenosine 3,5-Bismonophosphate + Glcn2S-Idoa-Glcn2S-Glca2S-Glcn2S-Idoa2S-Glcn2S-Glca-GlcNac-Glca-Gal-Gal-Xyl-L-Ser (Protein) | Golgi apparatus | - | HS2ST1 | 10187838, 10677367, 12512855, 9455484
Heparan Sulfate 6-Sulfotransferase, Golgi Apparatus | 3 3'-Phosphoadenylyl Sulfate + Glcn2S-Idoa-Glcn2S-Glca2S-Glcn2S-Idoa2S-Glcn2S-Glca-GlcNac-Glca-Gal-Gal-Xyl-L-Ser (Protein) -> 3 H+ + 3 Adenosine 3,5-Bismonophosphate + Glcn2S-Idoa-Glcn2,6Dis-Glca2S-Glcn2,6Dis-Idoa2S-Glcn2,6Dis-Glca-GlcNac-Glca-Gal-Gal-Xyl-L-Ser (Protein) | Golgi apparatus | - | HS6ST3 or HS6ST1 or HS6ST2 or HS6ST2 | 12492399, 12512855, 14702039, 9535912
Heparin-Glucosamine 3-O-Sulfotransferase | 3'-Phosphoadenylyl Sulfate + Glcn2S-Idoa-Glcn2,6Dis-Glca2S-Glcn2,6Dis-Idoa2S-Glcn2,6Dis-Glca-GlcNac-Glca-Gal-Gal-Xyl-L-Ser (Protein) -> H+ + Adenosine 3,5-Bismonophosphate + Heparan Sulfate, Precursor 14 | Golgi apparatus | 2.8.2.23 | HS3ST1 or HS3ST4 or HS3ST5 | 12138164, 12512855, 12740361, 9346953, 9988767
Heparin-Glucosamine 3-O-Sulfotransferase | 3'-Phosphoadenylyl Sulfate + Heparan Sulfate, Precursor 14 -> H+ + Adenosine 3,5-Bismonophosphate + Heparan Sulfate, Precursor 15 | Golgi apparatus | 2.8.2.23 | HS3ST2 or HS3ST4 or HS3ST5 | 12138164, 12512855, 12740361, 9988767, 9988768
Heparin-Glucosamine 3-O-Sulfotransferase | 3'-Phosphoadenylyl Sulfate + Heparan Sulfate, Precursor 15 -> H+ + Adenosine 3,5-Bismonophosphate + Heparan Sulfate Proteoglycan | Golgi apparatus | 2.8.2.23 | HS3ST4 or HS3ST3A1 or HS3ST3B1 or HS3ST6 | 10608887, 12512855, 15303968, 9346953, 9988768
UDP-Xylose:Protein Xylosyltransferase, Endoplasmic Reticulum | Uridine-5'-Diphosphate-Alpha-D-Xylose + Protein-Linked Serine Residue (Glycosaminoglycan Attachment Site) -> H+ + Uridine Diphosphate + Xyl-L-Ser (Protein) | endoplasmic reticulum | 2.4.2.26 | XYLT1 or XYLT2 | 11087729, 11099377, 12512856, 8496172